One subsystem of 384638.0 (lanl/friendlyNets), a genome-scale metabolic model of [Bacteroides] pectinophilus: 9 reactions and 8 genes.
The model file names no subsystems; reactions are grouped by the subsystem or pathway that their identifiers have in BiGG, VMH, KEGG or MetaCyc, so a group may be only a fragment of its pathway.

reaction | equation | compartment | EC | gene rule | PMID
CoA:apo-[acyl-carrier-protein] pantetheinephosphotransferase | apo-ACP + CoA ⇌ Adenosine 3-5-bisphosphate + ACP | cytosol | 2.7.8.-, 2.7.8.7 | UWN96753.1 | -
ATP:pantothenate 4'-phosphotransferase | PAN + ATP → 4-phosphopantothenate + ADP + H+ | cytosol | 2.7.1.33 | UWN96642.1 | -
ATP:pantothenate 4'-phosphotransferase | N-Pantothenoylcysteine + ATP → (R)-4'-Phosphopantothenoyl-L-cysteine + ADP + H+ | cytosol | 2.7.1.33 | UWN96642.1 | -
(R)-Pantoate:NADP+ 2-oxidoreductase | Pantoate + NADP ⇌ 2-Dehydropantoate + NADPH + H+ | cytosol | 1.1.1.169 | UWN95660.1 | -
ATP:pantothenate 4'-phosphotransferase | Pantetheine + ATP → ADP + H+ + Phosphopantetheine | cytosol | 2.7.1.33, 2.7.1.34 | UWN96642.1 | -
ATP:pantetheine-4'-phosphate adenylyltransferase | Phosphopantetheine + ATP → PPi + Dephospho-CoA | cytosol | 2.7.7.3 | UWN94502.1 | -
ATP:dephospho-CoA 3'-phosphotransferase | Dephospho-CoA + ATP → ADP + CoA + H+ | cytosol | 2.7.1.24 | UWN94475.1 | -
2,3-Dihydroxy-3-methylbutanoate:NADP+ oxidoreductase (isomerizing) | ALCTT + NADPH + H+ ⇌ NADP + 2,3-Dihydroxy-isovalerate | cytosol | 1.1.1.86 | UWN96762.1 | -
2,3-Dihydroxy-3-methylbutanoate hydro-lyase | 2,3-Dihydroxy-isovalerate → 3-Methyl-2-oxobutanoate + H2O | cytosol | 4.2.1.9 | UWN95428.1 or UWN96905.1 | -

Genes: UWN95428.1, UWN96905.1, UWN94475.1, UWN94502.1, UWN96753.1, UWN96642.1, UWN95660.1, UWN96762.1

Subsystem: Pantothenate and CoA biosynthesis